One subsystem of EMBL GEMs Ruminococcus flavefaciens XPD3002, a genome-scale metabolic model of Ruminococcus flavefaciens XPD3002: 3 reactions.
The model file names no subsystems; reactions are grouped by the subsystem or pathway that their identifiers have in BiGG, VMH, KEGG or MetaCyc, so a group may be only a fragment of its pathway.

reaction | equation | compartment | EC | gene rule | PMID
PAPSSH | H2O + 3'-Phosphoadenylyl sulfate -> 2 H+ + Adenosine 3',5'-bisphosphate + Sulfate | cytosol | 3.6.2.2 | - | -
Thiosulfate Reductase | 2 Reduced glutathione + Thiosulfate <-> Oxidized glutathione + Hydrogen sulfide + Sulfite | cytosol | 2.8.1.3 | - | -
Sulfite reductase (ferredoxin dependent) | 8 H+ + Sulfite + 3 Ferredoxin (reduced form 4:2) -> 3 H2O + Hydrogen sulfide + 3 Ferredoxin (oxidized form 4:2) | cytosol | - | - | -

Subsystem: Sulfur metabolism